A KEGG organism pathway
Organism: Tolypothrix sp. PCC 7712 (Prokaryotes > Bacteria > Cyanobacteriota > Tolypothrix)
Derived from the reference map by orthology, which does not show that the pathway is active here.

Genes
  HGR01_31470: ribonuclease E/G [K08300; EC 3.1.26.12]
  eno (HGR01_02060): (GenBank) phosphopyruvate hydratase [K01689; EC 4.2.1.11]
  HGR01_04095: polyribonucleotide nucleotidyltransferase [K00962; EC 2.7.7.8]
  HGR01_08640: VacB/RNase II family 3'-5' exoribonuclease [K12573; EC 3.1.13.1]
  HGR01_35515: DEAD/DEAH box helicase [K05592; EC 5.6.2.7]
  recQ (HGR01_02570): (GenBank) DNA helicase RecQ [K03654; EC 5.6.2.4]
  HGR01_21545: ATP-dependent DNA helicase RecQ [K03654; EC 5.6.2.4]
  HGR01_24820: ATP-dependent DNA helicase RecQ [K03654; EC 5.6.2.4]
  HGR01_27120: ribonuclease J [K12574; EC 3.1.-.-]
  dnaK (HGR01_03835): (GenBank) molecular chaperone DnaK [K04043]
  dnaK (HGR01_21045): (GenBank) molecular chaperone DnaK [K04043]
  HGR01_21460: Hsp70 family protein [K04043]
  dnaK (HGR01_35555): (GenBank) molecular chaperone DnaK [K04043]
  groL (HGR01_11320): (GenBank) chaperonin GroEL [K04077; EC 5.6.1.7]
  groL (HGR01_21735): (GenBank) chaperonin GroEL [K04077; EC 5.6.1.7]
  groL (HGR01_27245): (GenBank) chaperonin GroEL [K04077; EC 5.6.1.7]
  HGR01_09535: RNA chaperone Hfq [K03666]
  ppk1 (HGR01_19185): (GenBank) polyphosphate kinase 1 [K00937; EC 2.7.4.1]
  ppk1 (HGR01_32410): (GenBank) polyphosphate kinase 1 [K00937; EC 2.7.4.1]

The pathway described above: RNA degradation - Tolypothrix sp. PCC 7712
KEGG pathway toz03018
Class: Genetic Information Processing > Folding, sorting and degradation
